AGORA2 Lachnoclostridium nov ERR2221159: Unassigned
Organism: Lachnoclostridium nov ERR2221159
4 reactions and 5 genes.
Reactions are grouped by the subsystem they have in other AGORA2 strains.

- H+ + Oxaloacetate -> CO2 + Pyruvate in the cytoplasm. Oxaloacetate Decarboxylase (EC 1.1.1.38, 1.1.1.40, 4.1.1.-, 4.1.1.3), encoded by ERR2221159.contigs.RAST.CDS.1803 or ERR2221159.contigs.RAST.CDS.1804.
- ATP + D-glycerate -> 3-Phospho-D-glycerate + ADP + H+ in the cytoplasm. ATP:(R)-Glycerate 3-Phosphotransferase Ec:2.7.1.31, encoded by ERR2221159.contigs.RAST.CDS.2701 or ERR2221159.contigs.RAST.CDS.859.
- Isocitrate + NADP+ <-> oxalatosuccinate(3-) + H+ + NADPH in the cytoplasm. Isocitrate:NADP+ Oxidoreductase (Decarboxylating) Ec:1.1.1.42, encoded by ERR2221159.contigs.RAST.CDS.1392.
- oxalatosuccinate(3-) + H+ -> 2-Oxoglutarate + CO2 in the cytoplasm. Oxalosuccinate:NADP+ Oxidoreductase (Decarboxylating) Ec:1.1.1.42, encoded by ERR2221159.contigs.RAST.CDS.1392.

Genes: ERR2221159.contigs.RAST.CDS.1803, ERR2221159.contigs.RAST.CDS.1804, ERR2221159.contigs.RAST.CDS.1392, ERR2221159.contigs.RAST.CDS.2701, ERR2221159.contigs.RAST.CDS.859